Pyrimidine metabolism in Denitrobacterium detoxificans
Subsystem of 79604.0 (lanl/friendlyNets), a genome-scale metabolic model of Denitrobacterium detoxificans. It holds 34 reactions and 22 genes.
The model file names no subsystems; reactions are grouped by the subsystem or pathway that their identifiers have in BiGG, VMH, KEGG or MetaCyc, so a group may be only a fragment of its pathway.

1. ATP:CMP phosphotransferase (rxn00364_c0), EC 2.7.4.14, 2.7.4.25
   ATP + CMP + H+ ⇌ ADP + CDP  (cytosol)
   Genes: WP_066662323.1

2. ATP:CDP phosphotransferase (rxn00409_c0), EC 2.7.4.6
   ATP + CDP ⇌ ADP + CTP  (cytosol)
   Genes: WP_066662922.1

3. 2'-Deoxyuridine 5'-triphosphate:oxydized-thioredoxin 2'-oxidoreductase (rxn05235_c0), EC 1.17.4.2
   trdrd + CTP → trdox + H2O + dCTP  (cytosol)
   Genes: WP_066660729.1

4. ATP:dCDP phosphotransferase (rxn01673_c0), EC 2.7.4.6
   dCDP + ATP ⇌ dCTP + ADP  (cytosol)
   Genes: WP_066662922.1

5. NADPH:oxidized-thioredoxin oxidoreductase (rxn05289_c0), EC 1.6.4.5, 1.8.1.9
   NADPH + H+ + trdox ⇌ NADP + trdrd  (cytosol)
   Genes: WP_066661918.1

6. 2'-Deoxyuridine 5'-triphosphate:oxydized-thioredoxin 2'-oxidoreductase (rxn05236_c0), EC 1.17.4.2
   UTP + trdrd → H2O + dUTP + trdox  (cytosol)
   Genes: WP_066660729.1

7. ATP:dUDP phosphotransferase (rxn01678_c0), EC 2.7.4.6
   dUDP + ATP ⇌ dUTP + ADP  (cytosol)
   Genes: WP_066662922.1

8. dUTP nucleotidohydrolase (rxn01519_c0), EC 3.6.1.19, 3.6.1.23
   H2O + dUTP → PPi + 2 H+ + dUMP  (cytosol)
   Genes: WP_066662479.1

9. ATP:dUMP phosphotransferase (rxn01517_c0), EC 2.7.4.4, 2.7.4.9
   ATP + H+ + dUMP ⇌ ADP + dUDP  (cytosol)
   Genes: WP_066663013.1

10. 2'-Deoxyuridine 5'-monophosphate phosphohydrolase (rxn01521_c0), EC 3.1.3.5
   H2O + dUMP → Deoxyuridine + Phosphate  (cytosol)
   Genes: WP_066660842.1

11. deoxyuridine:orthophosphate 2-deoxy-D-ribosyltransferase (rxn01799_c0), EC 2.4.2.1, 2.4.2.23, 2.4.2.3
   Phosphate + Deoxyuridine ⇌ Uracil + deoxyribose-1-phosphate  (cytosol)
   Genes: WP_066661925.1

12. UMP:diphosphate phospho-alpha-D-ribosyltransferase (rxn00711_c0), EC 2.4.2.9
   Uracil + PRPP → PPi + H+ + UMP  (cytosol)
   Genes: WP_066662683.1 and WP_066663794.1

13. Uridine 5'-monophosphate phosphohydrolase (rxn00708_c0), EC 3.1.3.5
   H2O + UMP → Uridine + Phosphate  (cytosol)
   Genes: WP_066660842.1

14. ATP:UMP phosphotransferase (rxn00119_c0), EC 2.7.4.14, 2.7.4.22, 2.7.4.4
   ATP + H+ + UMP ⇌ ADP + UDP  (cytosol)
   Genes: WP_066660998.1

15. 5,10-Methylenetetrahydrofolate:dUMP C-methyltransferase (rxn01520_c0), EC 2.1.1.45
   5-10-Methylenetetrahydrofolate + dUMP → dTMP + Dihydrofolate  (cytosol)

16. Thymidylate 5'-phosphohydrolase (rxn01145_c0), EC 3.1.3.35, 3.1.3.5
   dTMP + H2O → Thymidine + Phosphate  (cytosol)
   Genes: WP_066660842.1

17. ATP:dTMP phosphotransferase (rxn01513_c0), EC 2.7.4.12, 2.7.4.13, 2.7.4.9
   ATP + H+ + dTMP ⇌ ADP + dTDP  (cytosol)
   Genes: WP_066663013.1

18. ATP:dTDP phosphotransferase (rxn01512_c0), EC 2.7.4.6
   ATP + dTDP ⇌ ADP + TTP  (cytosol)
   Genes: WP_066662922.1

19. CTP diphosphohydrolase (diphosphate-forming) (rxn00367_c0), EC 3.6.1.-, 3.6.1.65, 3.6.1.8
   H2O + CTP → PPi + CMP + 2 H+  (cytosol)
   Genes: WP_066661044.1

20. ATP:2'-deoxy-5-hydroxymethylcytidine-5'-diphosphate phosphotransferase (rxn00107_c0), EC 2.7.4.6
   2'-Deoxy-5-hydroxymethylcytidine-5'-diphosphate + ATP → 2'-Deoxy-5-hydroxymethylcytidine-5'-triphosphate + ADP  (cytosol)
   Genes: WP_066662922.1

21. ATP:dCMP phosphotransferase (rxn01219_c0), EC 2.7.4.14, 2.7.4.25
   dCMP + ATP + H+ ⇌ ADP + dCDP  (cytosol)
   Genes: WP_066662323.1

22. 2'-Deoxycytidine 5'-monophosphate phosphohydrolase (rxn01218_c0), EC 3.1.3.-, 3.1.3.5
   H2O + dCMP → Deoxycytidine + Phosphate  (cytosol)
   Genes: WP_066660842.1

23. dCMP aminohydrolase (rxn01217_c0), EC 3.5.4.12
   H2O + H+ + dCMP → dUMP + NH3  (cytosol)
   Genes: WP_066663780.1

24. (S)-Dihydroorotate amidohydrolase (rxn01465_c0), EC 3.5.2.3
   S-Dihydroorotate + H2O ⇌ N-Carbamoyl-L-aspartate + H+  (cytosol)
   Genes: WP_066662675.1

25. Cytidine-5'-monophosphate phosphohydrolase (rxn00363_c0), EC 3.1.3.5, 3.1.3.91
   H2O + CMP → Cytidine + Phosphate  (cytosol)
   Genes: WP_066660842.1

26. hydrogen-carbonate:L-glutamine amido-ligase (ADP-forming, carbamate-phosphorylating) (rxn00414_c0), EC 6.3.5.5
   H2O + 2 ATP + L-Glutamine + H2CO3 → 2 ADP + Phosphate + L-Glutamate + 2 H+ + Carbamoylphosphate  (cytosol)
   Genes: WP_066662671.1 and WP_066662673.1

27. Carbamoyl-phosphate:L-aspartate carbamoyltransferase (rxn01018_c0), EC 2.1.3.2
   L-Aspartate + Carbamoylphosphate → Phosphate + H+ + N-Carbamoyl-L-aspartate  (cytosol)
   Genes: WP_066662681.1

28. (S)-dihydroorotate:NAD+ oxidoreductase (rxn01361_c0), EC 1.3.1.14, 1.3.3.2
   NAD + S-Dihydroorotate ⇌ NADH + H+ + Orotate  (cytosol)
   Genes: WP_066662654.1 or WP_066662657.1

29. Orotidine-5'-phosphate:diphosphate phospho-alpha-D-ribosyl-transferase (rxn01362_c0), EC 2.4.2.10
   Orotate + PRPP → PPi + H+ + Orotidylic acid  (cytosol)
   Genes: WP_066661930.1

30. orotidine-5'-phosphate carboxy-lyase (UMP-forming) (rxn00710_c0), EC 4.1.1.23
   Orotidylic acid + H+ → UMP + CO2  (cytosol)
   Genes: WP_066662650.1

31. ATP:UDP phosphotransferase (rxn00117_c0), EC 2.7.4.6
   ATP + UDP ⇌ ADP + UTP  (cytosol)
   Genes: WP_066662922.1

32. Uridine triphosphate pyrophosphohydrolase (rxn00463_c0), EC 3.6.1.19, 3.6.1.8
   H2O + UTP → PPi + 2 H+ + UMP  (cytosol)
   Genes: WP_066661044.1

33. UTP:L-glutamine amido-ligase (ADP-forming) (rxn00412_c0), EC 6.3.4.2
   H2O + ATP + L-Glutamine + UTP → ADP + Phosphate + L-Glutamate + CTP + 2 H+  (cytosol)
   Genes: WP_066663163.1

34. UTP:ammonia ligase(ADP-forming) (rxn00410_c0), EC 6.3.4.2
   ATP + NH3 + UTP → ADP + Phosphate + CTP + 2 H+  (cytosol)
   Genes: WP_066663163.1

Genes: WP_066662323.1, WP_066662922.1, WP_066660842.1, WP_066660729.1, WP_066662650.1, WP_066663780.1, WP_066661930.1, WP_066662675.1, WP_066661044.1, WP_066662683.1, WP_066663794.1, WP_066663163.1, WP_066662681.1, WP_066662671.1, WP_066662673.1, WP_066662654.1, WP_066662657.1, WP_066663013.1, WP_066660998.1, WP_066661925.1, WP_066662479.1, WP_066661918.1